Transport, Outer Membrane Porin in an organism or community that the file does not name
Subsystem of C_perfringens_C36 (behzadk/ParaGEM), a genome-scale metabolic model of an organism or community that the file does not name. It holds 28 reactions.
The model file names no subsystems; reactions are grouped by the subsystem or pathway that their identifiers have in BiGG, VMH, KEGG or MetaCyc, so a group may be only a fragment of its pathway.

- L-alanine-D-glutamate-meso-2,6-diaminoheptanedioate [extracellular space] <=> L-alanine-D-glutamate-meso-2,6-diaminoheptanedioate [periplasm]. LalaDgluMdap (tripeptide) transport via diffusion (extracellular to periplasm), no gene assigned.
- L-alanine-D-glutamate-meso-2,6-diaminoheptanedioate-D-alanine [extracellular space] <=> L-alanine-D-glutamate-meso-2,6-diaminoheptanedioate-D-alanine [periplasm]. LalaDgluMdapDala (pentapeptide) transport via diffusion (extracellular to periplasm), no gene assigned.
- Adenine [extracellular space] <=> Adenine [periplasm]. Adenine transport via diffusion (extracellular to periplasm), no gene assigned.
- D-Alanyl-D-alanine [extracellular space] <=> D-Alanyl-D-alanine [periplasm]. D-alanyl-D-alanine (DalaDala) transport via diffusion (extracellular to periplasm), no gene assigned.
- N-Acetyl-D-glucosamine(anhydrous)N-Acetylmuramic acid [extracellular space] <=> N-Acetyl-D-glucosamine(anhydrous)N-Acetylmuramic acid [periplasm]. GlcNAc-anhMurNAc transport via diffusion (extracellular to periplasm), no gene assigned.
- Cadmium [extracellular space] <=> Cadmium [periplasm]. Cadmium (Cd+2) transport via diffusion (extracellular to periplasm), no gene assigned.
- Chloride [extracellular space] <=> Chloride [periplasm]. Chloride (Cl-1) transport via diffusion (extracellular to periplasm), no gene assigned.
- D-Alanine [extracellular space] <=> D-Alanine [periplasm]. D-Alanine transport via diffusion (extracellular to periplasm), no gene assigned.
- D-Galactose [extracellular space] <=> D-Galactose [periplasm]. D-galactose transport via diffusion (extracellular to periplasm), no gene assigned.
- D-Glucose [extracellular space] <=> D-Glucose [periplasm]. Glucose transport via diffusion (extracellular to periplasm), no gene assigned.
- H2O [extracellular space] <=> H2O [periplasm]. H2O transport via diffusion (extracellular to periplasm), spontaneous (no gene).
- L-Histidine [extracellular space] <=> L-Histidine [periplasm]. L-histidine transport via diffusion (extracellular to periplasm), no gene assigned.
- Myo-Inositol [extracellular space] <=> Myo-Inositol [periplasm]. Inositol transport via diffusion (extracellular to periplasm), no gene assigned.
- L-alanine-L-glutamate [extracellular space] <=> L-alanine-L-glutamate [periplasm]. L-alanyl-L-glutamate transport via diffusion (extracellular to periplasm), no gene assigned.
- L-Lysine [extracellular space] <=> L-Lysine [periplasm]. L-lysine transport via diffusion (extracellular to periplasm), no gene assigned.
- L-Methionine Sulfoxide [extracellular space] <=> L-Methionine Sulfoxide [periplasm]. L-methionine S-oxide diffusion (extracellular), no gene assigned.
- L-methionine-R-sulfoxide [extracellular space] <=> L-methionine-R-sulfoxide [periplasm]. L-methionine R-oxide diffusion (extracellular), no gene assigned.
- Ammonium [extracellular space] <=> Ammonium [periplasm]. Ammonia transport via diffusion (extracellular to periplasm), spontaneous (no gene).
- Nitric oxide [extracellular space] <=> Nitric oxide [periplasm]. Nitric oxide transport via diffusion (extracellular to periplasm), no gene assigned.
- Ornithine [extracellular space] <=> Ornithine [periplasm]. Ornithine transport via diffusion (extracellular to periplasm), no gene assigned.
- Propanal [extracellular space] <=> Propanal [periplasm]. Propanal transport via diffusion (extracellular to periplasm), no gene assigned.
- L-Proline [extracellular space] <=> L-Proline [periplasm]. L-proline transport via diffusion (extracellular to periplasm), no gene assigned.
- D-Ribose [extracellular space] <=> D-Ribose [periplasm]. Ribose transport via diffusion (extracellular to periplasm), no gene assigned.
- L-Serine [extracellular space] <=> L-Serine [periplasm]. L-serine transport via diffusion (extracellular to periplasm), no gene assigned.
- Succinate [extracellular space] <=> Succinate [periplasm]. Succinate transport via diffusion (extracellular to periplasm), no gene assigned.
- Sucrose [extracellular space] <=> Sucrose [periplasm]. Sucrose transport transport via diffusion (extracellular to periplasm), no gene assigned.
- L-Threonine [extracellular space] <=> L-Threonine [periplasm]. L-threonine transport via diffusion (extracellular to periplasm), no gene assigned.
- Uracil [extracellular space] <=> Uracil [periplasm]. Uracil transport via diffusion (extracellular to periplasm), no gene assigned.